Beta oxidation of unsaturated fatty acids (n-7) (mitochondrial) in Homo sapiens
Subsystem of model_modified (SysBioChalmers/EnzymeConstrained_humanModels), a genome-scale metabolic model of Homo sapiens. It holds 17 reactions and 14 genes.

1. Medium-Chain Acyl Coenzyme A Dehydrogenase, EC 1.3.8.7, 1.3.8.8, 1.3.8.9, 1.3.99.-
   (13Z)-eicosenoyl-CoA + FAD => FADH2 + trans,cis-2,13-eicosadienoyl-CoA  (mitochondria)
   Genes: ACADVL or ACADL or ACADM or ACAD9

2. Enoyl Coenzyme A Hydratase, EC 4.2.1.17
   H2O + trans,cis-2,13-eicosadienoyl-CoA => 3(S)-hydroxy-13-cis-eicosenoyl-CoA  (mitochondria)
   Genes: HADHA or EHHADH or ECHS1

3. 3-Hydroxyacyl Coenzyme A Dehydrogenase, EC 1.1.1.35, 1.1.1.211
   3(S)-hydroxy-13-cis-eicosenoyl-CoA + NAD+ => 3-oxo-13-cis-eicosenoyl-CoA + H+ + NADH  (mitochondria)
   Genes: HSD17B10 or HADHA or HADH

4. Acetyl Coenzyme A C-Acyltransferase, EC 2.3.1.16, 1.1.1.211
   3-oxo-13-cis-eicosenoyl-CoA + CoA => acetyl-CoA + cis-vaccenoyl-CoA  (mitochondria)
   Genes: HADHA or HADHB or ACAA2

5. Medium-Chain Acyl Coenzyme A Dehydrogenase, EC 1.3.8.7, 1.3.8.8, 1.3.8.9, 1.3.99.-
   cis-vaccenoyl-CoA + FAD => FADH2 + trans,cis-octadeca-2,11-dienoyl-CoA  (mitochondria)
   Genes: ACADVL or ACADL or ACADM or ACAD9

6. Enoyl Coenzyme A Hydratase, EC 4.2.1.17
   H2O + trans,cis-octadeca-2,11-dienoyl-CoA => (S)-3-hydroxy-11-cis-octadecenoyl-CoA  (mitochondria)
   Genes: HADHA or EHHADH or ECHS1

7. 3-Hydroxyacyl Coenzyme A Dehydrogenase, EC 1.1.1.35, 1.1.1.211
   (S)-3-hydroxy-11-cis-octadecenoyl-CoA + NAD+ => 3-oxo-11-cis-octadecenoyl-CoA + H+ + NADH  (mitochondria)
   Genes: HSD17B10 or HADHA or HADH

8. Acetyl Coenzyme A C-Acyltransferase, EC 2.3.1.16, 1.1.1.211
   3-oxo-11-cis-octadecenoyl-CoA + CoA => acetyl-CoA + palmitoleoyl-CoA  (mitochondria)
   Genes: HADHA or HADHB or ACAA2

9. HMR_3250, EC 1.3.8.7, 1.3.8.8, 1.3.8.9, 1.3.99.-
   FAD + palmitoleoyl-CoA => FADH2 + trans,cis-hexadeca-2,9-dienoyl-CoA  (mitochondria)
   Genes: ACADVL or ACADL or ACADM or ACAD9
   Evidence: PMID 1047780, 8973539, 11135616

10. HMR_3252, EC 4.2.1.17
   H2O + trans,cis-hexadeca-2,9-dienoyl-CoA => (S)-3-hydroxypalmitoleoyl-CoA  (mitochondria)
   Genes: HADHA or EHHADH or ECHS1
   Evidence: PMID 9920399, 10407780, 9568246, 7923814

11. HMR_3254, EC 1.1.1.35, 1.1.1.211
   (S)-3-hydroxypalmitoleoyl-CoA + NAD+ => 3-oxopalmitoleoyl-CoA + H+ + NADH  (mitochondria)
   Genes: HSD17B10 or HADHA or HADH
   Evidence: PMID 7923814, 8319713, 11427448, 9920399

12. HMR_3256, EC 2.3.1.16, 1.1.1.211
   3-oxopalmitoleoyl-CoA + CoA => (7Z)-tetradecenoyl-CoA + acetyl-CoA  (mitochondria)
   Genes: HADHA or HADHB or ACAA2
   Evidence: PMID 7923814, 9920399, 9568246

13. HMR_3258, EC 1.3.8.7, 1.3.8.8, 1.3.8.9, 1.3.99.-
   (7Z)-tetradecenoyl-CoA + FAD => FADH2 + trans,cis-myristo-2,7-dienoyl-CoA  (mitochondria)
   Genes: ACADVL or ACADL or ACADM or ACAD9
   Evidence: PMID 1047780, 8973539, 11135616

14. HMR_3260, EC 4.2.1.17
   H2O + trans,cis-myristo-2,7-dienoyl-CoA => cis-(3S)-hydroxytetradec-7-enoyl-CoA  (mitochondria)
   Genes: HADHA or EHHADH or ECHS1
   Evidence: PMID 9568246, 7923814, 9920399, 10407780

15. HMR_3262, EC 1.1.1.35, 1.1.1.211
   cis-(3S)-hydroxytetradec-7-enoyl-CoA + NAD+ => 3-oxomyrist-7-enoyl-CoA + H+ + NADH  (mitochondria)
   Genes: HSD17B10 or HADHA or HADH
   Evidence: PMID 8319713, 11427448, 9920399, 7923814

16. HMR_3264, EC 2.3.1.16, 1.1.1.211
   3-oxomyrist-7-enoyl-CoA + CoA => (5Z)-dodecenoyl-CoA + acetyl-CoA  (mitochondria)
   Genes: HADHA or HADHB or ACAA2
   Evidence: PMID 9920399, 9568246, 7923814

17. HMR_3272, EC 5.3.3.8, 5.3.3.-
   (2E)-dodecenoyl-CoA <=> (5Z)-dodecenoyl-CoA  (mitochondria)
   Genes: ECH1 or ECI1 or ECI2
   Evidence: PMID 8486162

Genes: ACADVL, ACADL, ACADM, ACAD9, HADHA, EHHADH, ECHS1, HSD17B10, HADH, HADHB, ACAA2, ECH1, ECI1, ECI2